Arginine and proline metabolism in Leptospira interrogans
Subsystem of 173.210 (emmamglass/PATHGENN), a genome-scale metabolic model of Leptospira interrogans. It holds 20 reactions and 26 genes.
The model file names no subsystems; reactions are grouped by the subsystem or pathway that their identifiers have in BiGG, VMH, KEGG or MetaCyc, so a group may be only a fragment of its pathway.
Identifiers like cthe:Chro_2389 are KEGG genes, often of other species, which seem to stand in for this genome's matching genes.

- N-Acetylputrescine + H2O + O2 → N4-Acetylaminobutanal + NH3 + H2O2 in the cytosol. N-Acetylputrescine:oxygen (EC 1.4.3.4), encoded by cthe:Chro_2389 or grs:C7S20_17155.
- H2O + NAD + N4-Acetylaminobutanal ⇌ 4-Acetamidobutanoate + NADH + 2 H+ in the cytosol. N4-Acetylaminobutanal:NAD+ oxidoreductase (EC 1.2.1.3), encoded by sld:T261_0279 or lil:LA_0869.
- 4-Guanidinobutanamide + H2O → 4-Guanidinobutanoate + NH3 in the cytosol. 4-Guanidinobutanamide amidohydrolase (EC 3.5.1.4), encoded by fbt:D770_25305 or lil:LA_1333 or lagg:B0E33_10030.
- (2S,4R)-2-amino-4-hydroxypentanedioate + 2-Oxoglutarate ⇌ (2R)-2-hydroxy-4-oxopentanedioate + L-Glutamate in the cytosol. L-erythro-4-Hydroxyglutamate:2-oxoglutarate aminotransferase (EC 2.6.1.1, 2.6.1.23), encoded by pmut:DPM13_18890 or lis:LIL_11915 or kst:KSMBR1_2855 or kqi:F1D05_15540.
- Acetyl-CoA + L-Glutamate → N-Acetyl-L-glutamate + CoA + H+ in the cytosol. Amino-Acid N-Acetyltransferase (EC 2.3.1.1), encoded by cga:Celgi_2410 or lic:LIC_13271 or lic:LIC_12711.
- N-Acetylornithine + L-Glutamate ⇌ Ornithine + N-Acetyl-L-glutamate in the cytosol. 2-N-acetyl-L-ornithine:L-glutamate N-acetyltransferase (EC 2.3.1.35), encoded by lic:LIC_13271.
- Ornithine + H+ → CO2 + Putrescine in the cytosol. Ornithine Decarboxylase (EC 4.1.1.17), encoded by nsh:GXM_10276.
- Ornithine + Carbamoylphosphate → Citrulline + Phosphate + H+ in the cytosol. Carbamoyl-phosphate:L-ornithine carbamoyltransferase (EC 2.1.3.3), encoded by lil:LA_2840 or rgn:RGna_12855.
- ATP + N-Acetyl-L-glutamate ⇌ n-acetylglutamyl-phosphate + ADP in the cytosol. ACETYLGLUTKIN-RXN (EC 2.7.2.8), encoded by lil:LB_114 or lic:LIC_11308.
- NADPH + H+ + n-acetylglutamyl-phosphate ⇌ NADP + Phosphate + 2-Acetamido-5-oxopentanoate in the cytosol. N-Acetyl-G-Glutamyl-Phosphate Reductase, Irreversible, Mitochondrial (EC 1.2.1.38), encoded by lis:LIL_11870.
- 2-Oxoglutarate + N-Acetylornithine ⇌ 2-Acetamido-5-oxopentanoate + L-Glutamate in the cytosol. 2-N-acetyl-L-ornithine:2-oxoglutarate 5-aminotransferase (EC 2.6.1.11), encoded by lil:LA_2153.
- ATP + L-Glutamate ⇌ ADP + L-Glutamyl 5-phosphate in the cytosol. ATP-L-glutamate 5-phosphotransferase (EC 2.7.2.11), encoded by lil:LA_0853.
- L-Glutamyl 5-phosphate + NADPH + H+ → L-Glutamate5-semialdehyde + NADP + Phosphate in the cytosol. Glutamate-5-Semialdehyde Dehydrogenase, Glyoxysome (EC 1.2.1.41), encoded by lis:LIL_12861.
- 4-Aminobutanal + H2O + NADP ⇌ GABA + NADPH + 2 H+ in the cytosol. 4-Aminobutyraldehyde:NAD+ oxidoreductase (EC 1.2.1.3), encoded by sld:T261_0279 or lil:LA_0869.
- H2O + NAD + 4-Aminobutanal ⇌ NADH + 2 H+ + GABA in the cytosol. 1-pyrroline dehydrogenase (EC 1.2.1.-, 1.2.1.19, 1.2.1.3), encoded by sld:T261_0279 or lil:LA_0869.
- L-Proline + NADP ⇌ 1-Pyrroline-5-carboxylate + NADPH + 2 H+ in the cytosol. 1-pyrroline-5-carboxylate reductase (EC 1.5.1.2), encoded by aka:TKWG_11425 or lis:LIL_12403.
- NAD + L-Proline ⇌ NADH + 2 H+ + 1-Pyrroline-5-carboxylate in the cytosol. 1-pyrroline-5-carboxylate reductase (EC 1.5.1.2), encoded by aka:TKWG_11425 or lis:LIL_12403.
- trans-4-Hydroxy-L-proline + NAD ⇌ 3-Hydroxy-L-1-pyrroline-5-carboxylate + NADH + 2 H+ in the cytosol. HPROa (EC 1.5.1.2), encoded by aka:TKWG_11425 or lis:LIL_12403.
- NADP + trans-4-Hydroxy-L-proline ⇌ NADPH + 2 H+ + 3-Hydroxy-L-1-pyrroline-5-carboxylate in the cytosol. L-hydroxyproline dehydrogenase (NADP) (EC 1.5.1.2), encoded by aka:TKWG_11425 or lis:LIL_12403.
- Creatinine + H2O + H+ ⇌ N-Methylhydantoin + NH3 in the cytosol. Creatinine iminohydrolase (EC 3.5.4.1, 3.5.4.21), encoded by lil:LA_4330.